blankName (saracardoso/Metabolic_Models): N-glycan metabolism
Organism: Homo sapiens
84 reactions and 69 genes.

1. MAR07274, EC 2.4.1.258
   dolichyl-phosphate-D-mannose + G00006 -> dolichyl-phosphate + G10595 + H+  (endoplasmic reticulum)
   Genes: ALG3

2. MAR07261, EC 2.4.1.256
   dolichyl-phosphate + H2O -> dolichol + Pi  (endoplasmic reticulum)
   Genes: ALG10 Closed in the default model.

3. Dolichol Diffusion, Human (Uterus), EC 3.6.1.43
   dolichol [endoplasmic reticulum] -> dolichol [cytosol] Closed in the default model.

4. MAR07263, EC 2.7.1.108
   CTP + dolichol -> CDP + dolichyl-phosphate + H+  (cytosol)
   Genes: DOLK Closed in the default model.

5. MAR07264, EC 2.7.8.15
   dolichyl-phosphate + UDP-N-acetylglucosamine -> N-acetyl-D-glucosaminyldiphosphodolichol + UMP  (cytosol)
   Genes: DPAGT1

6. MAR07265, EC 2.4.1.141
   N-acetyl-D-glucosaminyldiphosphodolichol + UDP-N-acetylglucosamine -> H+ + N,N-chitobiosyldiphosphodolichol + UDP  (cytosol)
   Genes: ALG13 or ALG14

7. MAR07266, EC 2.4.1.142
   GDP-mannose + N,N-chitobiosyldiphosphodolichol -> beta-D-mannosyldiacetylchitobiosyldiphosphodolichol + GDP + H+  (cytosol)
   Genes: ALG1

8. MAR07267, EC 2.4.1.132
   beta-D-mannosyldiacetylchitobiosyldiphosphodolichol + GDP-mannose -> alpha-D-mannosyl-beta-D-mannosyl-diacetylchitobiosyldiphosphodolichol + GDP + H+  (cytosol)
   Genes: ALG2

9. MAR07268, EC 2.4.1.257
   alpha-D-mannosyl-beta-D-mannosyl-diacetylchitobiosyldiphosphodolichol + GDP-mannose -> G00005 + GDP + H+  (cytosol)
   Genes: ALG2

10. MAR07269, EC 2.4.1.131
   G00005 + GDP-mannose -> G10526 + GDP + H+  (cytosol)
   Genes: ALG11

11. MAR07270, EC 2.4.1.131
   G10526 + GDP-mannose -> G00006 + GDP + H+  (cytosol)
   Genes: ALG11

12. MAR07271, EC 2.4.1.83
   dolichyl-phosphate + GDP-mannose -> dolichyl-phosphate-D-mannose + GDP  (cytosol)
   Genes: (DPM1 and DPM2 and DPM3) or ALG12

13. UDPglucose:Dolichyl-Phosphate Beta-D-Glucosyltransferase (Liver), EC 2.4.1.117
   dolichyl-phosphate + UDP-glucose -> UDP + dolichyl-D-glucosyl-phosphate  (cytosol)
   Genes: ALG5
   Evidence: PMID 8280060

14. Dolichyl Beta-D-Glucosyl Phosphate Flippase (Liver)
   dolichyl-D-glucosyl-phosphate [cytosol] -> dolichyl-D-glucosyl-phosphate [endoplasmic reticulum]
   Evidence: PMID 12137737

15. MAR07279, EC 2.4.1.267
   dolichyl-D-glucosyl-phosphate + G00007 -> dolichyl-phosphate + G10598 + H+  (endoplasmic reticulum)
   Genes: ALG6

16. MAR07278, EC 2.4.1.117
   dolichyl-phosphate + UDP-glucose -> dolichyl-D-glucosyl-phosphate + UDP  (endoplasmic reticulum)
   Genes: ALG5 Closed in the default model.

17. MAR07280, EC 2.4.1.265
   dolichyl-D-glucosyl-phosphate + G10598 -> dolichyl-phosphate + G10599 + H+  (endoplasmic reticulum)
   Genes: ALG8

18. MAR07281, EC 2.4.1.256
   dolichyl-D-glucosyl-phosphate + G10599 -> (Glc)3 (GlcNAc)2 (Man)9 (PP-Dol)1 + dolichyl-phosphate + H+  (endoplasmic reticulum)
   Genes: ALG10 or ALG10B or ALG8

19. MAR07285, EC 2.4.99.18
   (Glc)3 (GlcNAc)2 (Man)9 (PP-Dol)1 + [protein]-L-asparagine -> (alpha-D-Glucosyl)3-(alpha-D-mannosyl)8-beta-D-mannosyl-diacetylchitobiosyl-L-asparagine (protein) + dolichyl-diphosphate + H+  (endoplasmic reticulum)
   Genes: (RPN2 and DAD1 and STT3A and RPN1 and DDOST) or (TUSC3 and RPN2 and DAD1 and STT3B and RPN1 and DDOST)

20. MAR07286, EC 3.2.1.106
   (alpha-D-Glucosyl)3-(alpha-D-mannosyl)8-beta-D-mannosyl-diacetylchitobiosyl-L-asparagine (protein) + H2O -> (alpha-D-Glucosyl)2-(alpha-D-mannosyl)8-beta-D-mannosyl-diacetylchitobiosyl-L-asparagine (protein) + glucose  (endoplasmic reticulum)
   Genes: MOGS

21. MAR07287, EC 3.2.1.84
   (alpha-D-Glucosyl)2-(alpha-D-mannosyl)8-beta-D-mannosyl-diacetylchitobiosyl-L-asparagine (protein) + H2O -> (alpha-D-Glucosyl)-(alpha-D-mannosyl)8-beta-D-mannosyl-diacetylchitobiosyl-L-asparagine (protein) + glucose  (endoplasmic reticulum)
   Genes: GANAB

22. MAR07288
   (alpha-D-Glucosyl)-(alpha-D-mannosyl)8-beta-D-mannosyl-diacetylchitobiosyl-L-asparagine (protein) + H2O -> glucosyl-(alpha-D-mannosyl)7-beta-D-mannosyl-diacetylchitobiosyl-L-asparagine, isoform C (protein) + mannose  (endoplasmic reticulum) Closed in the default model.

23. MAR07291, EC 3.2.1.113
   glucosyl-(alpha-D-mannosyl)7-beta-D-mannosyl-diacetylchitobiosyl-L-asparagine, isoform C (protein) + H2O -> glucosyl-(alpha-D-mannosyl)6-beta-D-mannosyl-diacetylchitobiosyl-L-asparagine (protein) + mannose  (endoplasmic reticulum)
   Genes: MAN1A1 or MAN1C1 or MAN1B1 or MAN1A2 Closed in the default model.

24. MAR07289, EC 3.2.1.113
   (alpha-D-Glucosyl)-(alpha-D-mannosyl)8-beta-D-mannosyl-diacetylchitobiosyl-L-asparagine (protein) + H2O -> glucosyl-(alpha-D-mannosyl)7-beta-D-mannosyl-diacetylchitobiosyl-L-asparagine, isoform B (protein) + mannose  (endoplasmic reticulum)
   Genes: MAN1A1 or MAN1C1 or MAN1B1 or MAN1A2

25. MAR07292
   glucosyl-(alpha-D-mannosyl)7-beta-D-mannosyl-diacetylchitobiosyl-L-asparagine, isoform B (protein) + H2O -> glucosyl-(alpha-D-mannosyl)6-beta-D-mannosyl-diacetylchitobiosyl-L-asparagine (protein) + mannose  (endoplasmic reticulum)

26. MAR07290
   (alpha-D-Glucosyl)-(alpha-D-mannosyl)8-beta-D-mannosyl-diacetylchitobiosyl-L-asparagine (protein) + H2O -> (alpha-D-mannosyl)8-beta-D-mannosyl-diacetylchitobiosyl-L-asparagine (protein) + glucose  (endoplasmic reticulum) Closed in the default model.

27. MAR07293, EC 3.2.1.113
   (alpha-D-mannosyl)8-beta-D-mannosyl-diacetylchitobiosyl-L-asparagine (protein) + H2O -> (alpha-D-mannosyl)7-beta-D-mannosyl-diacetylchitobiosyl-L-asparagine, isoform B (protein) + mannose  (endoplasmic reticulum)
   Genes: MAN1A1 or MAN1C1 or MAN1B1 or MAN1A2 Closed in the default model.

28. MAR08691
   dolichyl-diphosphate + H2O -> dolichyl-phosphate + H+ + Pi  (endoplasmic reticulum)
   Genes: DOLPP1

29. MAR08692
   dolichyl-D-glucosyl-phosphate + H2O -> dolichyl-phosphate + glucose + H+  (endoplasmic reticulum) Closed in the default model.

30. MAR07275, EC 2.4.1.259
   dolichyl-phosphate-D-mannose + G10595 -> dolichyl-phosphate + G10596 + H+  (endoplasmic reticulum)
   Genes: (DPM1 and DPM2 and DPM3) or ALG9

31. MAR07276, EC 2.4.1.260
   dolichyl-phosphate-D-mannose + G10596 -> dolichyl-phosphate + G10597 + H+  (endoplasmic reticulum)
   Genes: ALG12 or ALG3

32. MAR07277, EC 2.4.1.261
   dolichyl-phosphate-D-mannose + G10597 -> dolichyl-phosphate + G00007 + H+  (endoplasmic reticulum)
   Genes: ALG9

33. MAR07301
   (alpha-D-Glucosyl)3-(alpha-D-mannosyl)8-beta-D-mannosyl-diacetylchitobiosyl-L-asparagine (protein) + 4 H2O -> (alpha-D-mannosyl)7-beta-D-mannosyl-diacetylchitobiosyl-L-asparagine, isoform A (protein) + 3 glucose + mannose  (Golgi apparatus) Closed in the default model.

34. MAR07310, EC 3.2.1.113
   (alpha-D-mannosyl)7-beta-D-mannosyl-diacetylchitobiosyl-L-asparagine, isoform A (protein) + H2O -> (alpha-D-mannosyl)6-beta-D-mannosyl-diacetylchitobiosyl-L-asparagine (protein) (A) + mannose  (Golgi apparatus)
   Genes: MAN1A1 or MAN1C1 or MAN1B1 or MAN1A2 Closed in the default model.

35. MAR07315, EC 3.2.1.113
   (alpha-D-mannosyl)6-beta-D-mannosyl-diacetylchitobiosyl-L-asparagine (protein) (A) + H2O -> (alpha-D-mannosyl)5-beta-D-mannosyl-diacetylchitobiosyl-L-asparagine (protein) (C) + mannose  (Golgi apparatus)
   Genes: MAN1A1 or MAN1C1 or MAN1B1 or MAN1A2 Closed in the default model.

36. MAR07320, EC 3.2.1.113
   (alpha-D-mannosyl)5-beta-D-mannosyl-diacetylchitobiosyl-L-asparagine (protein) (C) + H2O -> (alpha-D-mannosyl)4-beta-D-mannosyl-diacetylchitobiosyl-L-asparagine (protein) + mannose  (Golgi apparatus)
   Genes: MAN1A1 or MAN1C1 or MAN1B1 or MAN1A2 Closed in the default model.

37. MAR07323, EC 2.4.1.101
   (alpha-D-mannosyl)4-beta-D-mannosyl-diacetylchitobiosyl-L-asparagine (protein) + UDP-N-acetylglucosamine -> H+ + nm4masn + UDP  (Golgi apparatus)
   Genes: MGAT1

38. MAR07324, EC 3.2.1.114
   2 H2O + nm4masn -> 2 mannose + nm2masn  (Golgi apparatus)
   Genes: MAN2A1 or MAN2A2

39. MAR07325, EC 2.4.1.143
   nm2masn + UDP-N-acetylglucosamine -> H+ + n2m2masn + UDP  (Golgi apparatus)
   Genes: MGAT2

40. MAR07326, EC 2.4.1.144
   n2m2masn + UDP-N-acetylglucosamine -> H+ + n2m2nmasn + UDP  (Golgi apparatus)
   Genes: MGAT3

41. MAR07327, EC 2.4.1.145
   n2m2masn + UDP-N-acetylglucosamine -> G00020 + H+ + UDP  (Golgi apparatus)
   Genes: MGAT4A or MGAT4B or MGAT4C

42. MAR07328, EC 2.4.1.155
   G00020 + UDP-N-acetylglucosamine -> G00021 + H+ + UDP  (Golgi apparatus)
   Genes: MGAT5

43. MAR07329, EC 2.4.1.201
   G00021 + UDP-N-acetylglucosamine -> G00022 + H+ + UDP  (Golgi apparatus)
   Genes: MGAT4C
   Evidence: PMID 10570912

44. MAR07332, EC 2.4.1.68
   GDP-L-fucose + n2m2masn -> fn2m2masn + GDP + H+  (Golgi apparatus)
   Genes: FUT8 Closed in the default model.

45. MAR07333, EC 2.4.1.38
   fn2m2masn + 2 UDP-galactose -> 2 H+ + l2fn2m2masn + 2 UDP  (Golgi apparatus)
   Genes: B4GALT1 or B4GALT2 or B4GALT5 or B4GALT3 Closed in the default model.

46. MAR07334, EC 2.4.99.1
   2 CMP-N-acetylneuraminate + l2fn2m2masn -> 2 CMP + 2 H+ + PA6  (Golgi apparatus)
   Genes: ST6GAL1 or ST6GAL2 Closed in the default model.

47. MAR08693, EC 2.4.1.145
   n2m2masn + UDP-N-acetylglucosamine -> H+ + n3m2masn + UDP  (Golgi apparatus)
   Genes: MGAT4A or MGAT4B or MGAT4C

48. MAR08694, EC 2.4.1.155
   n3m2masn + UDP-N-acetylglucosamine -> H+ + n4m2masn + UDP  (Golgi apparatus)
   Genes: MGAT5

49. MAR08695
   n4m2masn + UDP-N-acetylglucosamine -> H+ + n5m2masn + UDP  (Golgi apparatus)

50. MAR07313, EC 3.2.1.113
   (alpha-D-mannosyl)7-beta-D-mannosyl-diacetylchitobiosyl-L-asparagine, isoform A (protein) + H2O -> (alpha-D-mannosyl)6-beta-D-mannosyl-diacetylchitobiosyl-L-asparagine (protein) (C) + mannose  (Golgi apparatus)
   Genes: MAN1A1 or MAN1C1 or MAN1B1 or MAN1A2 Closed in the default model.

51. MAR07319, EC 3.2.1.113
   (alpha-D-mannosyl)6-beta-D-mannosyl-diacetylchitobiosyl-L-asparagine (protein) (C) + H2O -> (alpha-D-mannosyl)5-beta-D-mannosyl-diacetylchitobiosyl-L-asparagine (protein) (C) + mannose  (Golgi apparatus)
   Genes: MAN1A1 or MAN1C1 or MAN1B1 or MAN1A2 Closed in the default model.

52. MAR07302
   (alpha-D-Glucosyl)2-(alpha-D-mannosyl)8-beta-D-mannosyl-diacetylchitobiosyl-L-asparagine (protein) + 3 H2O -> (alpha-D-mannosyl)7-beta-D-mannosyl-diacetylchitobiosyl-L-asparagine, isoform A (protein) + 2 glucose + mannose  (Golgi apparatus) Closed in the default model.

53. MAR07303
   (alpha-D-Glucosyl)-(alpha-D-mannosyl)8-beta-D-mannosyl-diacetylchitobiosyl-L-asparagine (protein) + 2 H2O -> (alpha-D-mannosyl)7-beta-D-mannosyl-diacetylchitobiosyl-L-asparagine, isoform A (protein) + glucose + mannose  (Golgi apparatus) Closed in the default model.

54. MAR07304
   glucosyl-(alpha-D-mannosyl)7-beta-D-mannosyl-diacetylchitobiosyl-L-asparagine, isoform C (protein) + 2 H2O -> (alpha-D-mannosyl)6-beta-D-mannosyl-diacetylchitobiosyl-L-asparagine (protein) (C) + glucose + mannose  (Golgi apparatus) Closed in the default model.

55. MAR07305
   glucosyl-(alpha-D-mannosyl)7-beta-D-mannosyl-diacetylchitobiosyl-L-asparagine, isoform B (protein) + 2 H2O -> (alpha-D-mannosyl)6-beta-D-mannosyl-diacetylchitobiosyl-L-asparagine (protein) (B2) + glucose + mannose  (Golgi apparatus) Closed in the default model.

56. MAR07317, EC 3.2.1.113
   (alpha-D-mannosyl)6-beta-D-mannosyl-diacetylchitobiosyl-L-asparagine (protein) (B2) + H2O -> (alpha-D-mannosyl)5-beta-D-mannosyl-diacetylchitobiosyl-L-asparagine (protein) (B1) + mannose  (Golgi apparatus)
   Genes: MAN1A1 or MAN1C1 or MAN1B1 or MAN1A2 Closed in the default model.

57. MAR07321, EC 3.2.1.113
   (alpha-D-mannosyl)5-beta-D-mannosyl-diacetylchitobiosyl-L-asparagine (protein) (B1) + H2O -> (alpha-D-mannosyl)4-beta-D-mannosyl-diacetylchitobiosyl-L-asparagine (protein) + mannose  (Golgi apparatus)
   Genes: MAN1A1 or MAN1C1 or MAN1B1 or MAN1A2

58. MAR07318, EC 3.2.1.113
   (alpha-D-mannosyl)6-beta-D-mannosyl-diacetylchitobiosyl-L-asparagine (protein) (B2) + H2O -> (alpha-D-mannosyl)5-beta-D-mannosyl-diacetylchitobiosyl-L-asparagine (protein) (B2) + mannose  (Golgi apparatus)
   Genes: MAN1A1 or MAN1C1 or MAN1B1 or MAN1A2 Closed in the default model.

59. MAR07322, EC 3.2.1.113
   (alpha-D-mannosyl)5-beta-D-mannosyl-diacetylchitobiosyl-L-asparagine (protein) (B2) + H2O -> (alpha-D-mannosyl)4-beta-D-mannosyl-diacetylchitobiosyl-L-asparagine (protein) + mannose  (Golgi apparatus)
   Genes: MAN1A1 or MAN1C1 or MAN1B1 or MAN1A2 Closed in the default model.

60. MAR07306
   glucosyl-(alpha-D-mannosyl)6-beta-D-mannosyl-diacetylchitobiosyl-L-asparagine (protein) + 2 H2O -> (alpha-D-mannosyl)5-beta-D-mannosyl-diacetylchitobiosyl-L-asparagine (protein) (B1) + glucose + mannose  (Golgi apparatus)

61. MAR07308, EC 3.2.1.113
   (alpha-D-mannosyl)8-beta-D-mannosyl-diacetylchitobiosyl-L-asparagine (protein) + H2O -> (alpha-D-mannosyl)7-beta-D-mannosyl-diacetylchitobiosyl-L-asparagine, isoform A (protein) + mannose  (Golgi apparatus)
   Genes: MAN1A1 or MAN1C1 or MAN1B1 or MAN1A2 Closed in the default model.

62. MAR07309, EC 3.2.1.113
   (alpha-D-mannosyl)8-beta-D-mannosyl-diacetylchitobiosyl-L-asparagine (protein) + H2O -> (alpha-D-mannosyl)7-beta-D-mannosyl-diacetylchitobiosyl-L-asparagine, isoform C (protein) + mannose  (Golgi apparatus)
   Genes: MAN1A1 or MAN1C1 or MAN1B1 or MAN1A2 Closed in the default model.

63. MAR07314, EC 3.2.1.113
   (alpha-D-mannosyl)7-beta-D-mannosyl-diacetylchitobiosyl-L-asparagine, isoform C (protein) + H2O -> (alpha-D-mannosyl)6-beta-D-mannosyl-diacetylchitobiosyl-L-asparagine (protein) (C) + mannose  (Golgi apparatus)
   Genes: MAN1A1 or MAN1C1 or MAN1B1 or MAN1A2 Closed in the default model.

64. MAR07311, EC 3.2.1.113
   (alpha-D-mannosyl)7-beta-D-mannosyl-diacetylchitobiosyl-L-asparagine, isoform B (protein) + H2O -> (alpha-D-mannosyl)6-beta-D-mannosyl-diacetylchitobiosyl-L-asparagine (protein) (B1) + mannose  (Golgi apparatus)
   Genes: MAN1A1 or MAN1C1 or MAN1B1 or MAN1A2 Closed in the default model.

65. MAR07316, EC 3.2.1.113
   (alpha-D-mannosyl)6-beta-D-mannosyl-diacetylchitobiosyl-L-asparagine (protein) (B1) + H2O -> (alpha-D-mannosyl)5-beta-D-mannosyl-diacetylchitobiosyl-L-asparagine (protein) (B1) + mannose  (Golgi apparatus)
   Genes: MAN1A1 or MAN1C1 or MAN1B1 or MAN1A2 Closed in the default model.

66. MAR07312, EC 3.2.1.113
   (alpha-D-mannosyl)7-beta-D-mannosyl-diacetylchitobiosyl-L-asparagine, isoform B (protein) + H2O -> (alpha-D-mannosyl)6-beta-D-mannosyl-diacetylchitobiosyl-L-asparagine (protein) (B2) + mannose  (Golgi apparatus)
   Genes: MAN1A1 or MAN1C1 or MAN1B1 or MAN1A2 Closed in the default model.

67. MAR07580, EC 3.2.1.51
   H2O + PA6 -> 6-deoxy-L-galactose + de-Fuc form of PA6  (extracellular)
   Genes: FUCA2 or FUCA1 Closed in the default model.

68. MAR07582, EC 3.2.1.51
   H2O + PA6 -> 6-deoxy-L-galactose + de-Fuc form of PA6  (lysosome)
   Genes: FUCA2 or FUCA1 Closed in the default model.

69. MAR07574, EC 3.5.1.26
   de-Fuc form of PA6 + H2O -> [protein]-L-asparagine + de-Fuc form of PA6 (wo peptide linkage)  (lysosome)
   Genes: AGA

70. MAR07575, EC 3.2.1.96
   de-Fuc form of PA6 (wo peptide linkage) + H2O -> de-Fuc, GlcNAc removed PA6 (wo peptide linkage) + N-acetylglucosamine  (lysosome)
   Genes: ENGASE

71. MAR07576, EC 3.4.16.5, 3.2.1.18, 3.2.1.23
   de-Fuc, GlcNAc removed PA6 (wo peptide linkage) + 2 H2O -> l2n2m2mn + 2 N-acetylneuraminate  (lysosome)
   Genes: CTSA or NEU2 or NEU3 or GLB1 or NEU4 or NEU1

72. MAR07577, EC 3.1.6.4, 3.2.1.18, 3.2.1.23, 3.4.16.5
   2 H2O + l2n2m2mn -> 2 galactose + n2m2mn  (lysosome)
   Genes: CTSA and GALNS and GLB1 and NEU1

73. MAR07578, EC 3.2.1.52
   2 H2O + n2m2mn -> (alpha-D-mannosyl)2-beta-D-mannosyl-N-acetylglucosamine + 2 N-acetylglucosamine  (lysosome)
   Genes: HEXB or HEXD or HEXA

74. MAR07428, EC 3.2.1.24
   (alpha-D-mannosyl)2-beta-D-mannosyl-N-acetylglucosamine + 2 H2O -> beta-1,4-mannose-N-acetylglucosamine + 2 mannose  (lysosome)
   Genes: MAN2B2 or MAN2B1 or MAN2C1

75. MAR07429, EC 3.2.1.25
   beta-1,4-mannose-N-acetylglucosamine + H2O -> mannose + N-acetylglucosamine  (lysosome)
   Genes: MANBA

76. MAR07585, EC 3.5.1.26
   H2O + n2m2nmasn -> [protein]-L-asparagine + n2m2nm  (lysosome)
   Genes: AGA

77. MAR07586
   H2O + n2m2nm -> n2m2nmn + N-acetylglucosamine  (lysosome)
   Genes: ENGASE

78. MAR07587, EC 3.2.1.52
   3 H2O + n2m2nmn -> (alpha-D-mannosyl)2-beta-D-mannosyl-N-acetylglucosamine + 3 N-acetylglucosamine  (lysosome)
   Genes: HEXB or HEXD or HEXA

79. MAR01532, EC 2.5.1.10
   PPi + trans,trans,cis-geranyl-geranyl-pp <-> dimethylallyl-PP + farnesyl-PP  (cytosol)
   Genes: GGPS1 or FDPS
   Evidence: PMID 9741684, 9054372

80. Farnesyltranstransferase (Trans, Trans, Cis-Geranylgeranyl Diphosphate-Generating), EC 6.3.2.17
   farnesyl-PP + isopentenyl-pPP -> PPi + trans,trans,cis-geranyl-geranyl-pp  (cytosol)

81. MAR07254, EC 2.5.1.87
   16 isopentenyl-pPP + trans,trans,cis-geranyl-geranyl-pp -> dehydrodolichol-diphosphate + 16 PPi  (cytosol)
   Genes: DHDDS Closed in the default model.

82. MAR07258
   dehydrodolichol-diphosphate + H2O -> dehydrodolichol-phosphate + H+ + Pi  (cytosol) Closed in the default model.

83. MAR07259
   dehydrodolichol-phosphate + H2O -> dehydrodolichol + Pi  (cytosol) Closed in the default model.

84. MAR07260
   dehydrodolichol + H+ + NADPH -> dolichol + NADP+  (cytosol) Closed in the default model.